De Novo Triacylglycerol Biosynthesis TG(18:2(9Z,12Z)/18:3(9Z,12Z,15Z)/22:5(4Z,7Z,10Z,13Z,16Z)) (SMP0090706, PW091726)

Organism: Rattus norvegicus
Category: Metabolic

Summary
A triglyceride (TG, triacylglycerol, TAG, or triacylglyceride) is an ester derived from glycerol and three fatty acids. Triglycerides are the main constituents of body fat in humans and other animals, as well as vegetable fat. They are also present in the blood to enable the bidirectional transference of adipose fat and blood glucose from the liver, and are a major component of human skin oils (Wikipedia). De novo biosynthesis of triglycerides is also known as the phosphatidic acid pathway, and it is mainly associated with the liver and adipose tissue. All membrane-localized enzymes are coloured dark green in the image. First, dihydroxyacetone phosphate (or glycerone phosphate) from glycolysis is used by the cytosolic enzyme glycerol-3-phosphate dehydrogenase [NAD(+)] to synthesize sn-glycerol 3-phosphate. Second, the mitochondrial outer membrane enzyme glycerol-3-phosphate acyltransferase esterifies an acyl-group to the sn-1 position of sn-glycerol 3-phosphate to form 1-acyl-sn-glycerol 3-phosphate (lysophosphatidic acid or LPA). The next three steps are localized to the endoplasmic reticulum membrane. The enzyme 1-acyl-sn-glycerol-3-phosphate acyltransferase converts LPA into phosphatidic acid (1,2-diacyl-sn-glycerol 3-phosphate) by esterifying an acyl-group to the sn-2 position of the glycerol backbone. Next, magnesium-dependent phosphatidate phosphatase catalyzes the conversion of phosphatidic acid into diacylglycerol. Last, the enzyme diacylglycerol O-acyltransferase synthesizes triacylglycerol from diacylglycerol and a fatty acyl-CoA.

Proteins
Glycerol-3-phosphate dehydrogenase [NAD(+)] (Gpd1l, D3ZAP9); Glycerol-3-phosphate acyltransferase 2, mitochondrial (Gpat2, D3ZI76); 1-acylglycerol-3-phosphate O-acyltransferase 1; Lipin 2; Diacylglycerol O-acyltransferase 1 (Dgat1, Q9ERM3)

Metabolites
Coenzyme A; DG(18:2(9Z,12Z)/18:3(9Z,12Z,15Z)/0:0); Dihydroxyacetone phosphate; Glycerol 3-phosphate; Hydrogen Ion; LPA(18:2(9Z,12Z)/0:0); Linoleoyl-CoA; NAD; NADH; Osbondoyl-CoA; PA(18:2(9Z,12Z)/18:3(9Z,12Z,15Z)); Phosphate; TG(18:2(9Z,12Z)/18:3(9Z,12Z,15Z)/22:5(4Z,7Z,10Z,13Z,16Z)); Water; alpha-Linolenoyl-CoA

Reactions
1. NADH + Dihydroxyacetone phosphate + Hydrogen Ion => NAD + Glycerol 3-phosphate; catalysed by Glycerol-3-phosphate dehydrogenase [NAD(+)], cytoplasmic (Gpd1l)
2. Linoleoyl-CoA + Glycerol 3-phosphate => Coenzyme A + LPA(18:2(9Z,12Z)/0:0); catalysed by Glycerol-3-phosphate acyltransferase 2, mitochondrial (Gpat2)
3. Transport: LPA(18:2(9Z,12Z)/0:0) [Mitochondrial Outer Membrane] => LPA(18:2(9Z,12Z)/0:0) [Endoplasmic Reticulum Membrane]
4. alpha-Linolenoyl-CoA + LPA(18:2(9Z,12Z)/0:0) => Coenzyme A + PA(18:2(9Z,12Z)/18:3(9Z,12Z,15Z)); catalysed by 1-acylglycerol-3-phosphate O-acyltransferase 1
5. PA(18:2(9Z,12Z)/18:3(9Z,12Z,15Z)) + Water => DG(18:2(9Z,12Z)/18:3(9Z,12Z,15Z)/0:0) + Phosphate; catalysed by Lipin 2
6. DG(18:2(9Z,12Z)/18:3(9Z,12Z,15Z)/0:0) + Osbondoyl-CoA => Coenzyme A + TG(18:2(9Z,12Z)/18:3(9Z,12Z,15Z)/22:5(4Z,7Z,10Z,13Z,16Z)); catalysed by Diacylglycerol O-acyltransferase (Dgat1)

Linked pathways
Glycolysis via Dihydroxyacetone phosphate